# Microbial metabolism in diverse environments - Escherichia coli O45:K1:H7 S88 (ExPEC) (part 1 of 2)
KEGG pathway ecz01120
Organism: Escherichia coli O45:K1:H7 S88 (ExPEC) (Prokaryotes > Bacteria > Enterobacteria > Escherichia)
Projected from a reference pathway through KEGG orthologs, so not all of it need apply to this organism.
Class: Pathway map

Pentose phosphate pathway (Pentose phosphate cycle) (module M00004, complete in this genome)
(1) beta-D-Glucose 6-phosphate <=> D-Glucono-1,5-lactone 6-phosphate. beta-D-Glucose 6-phosphate + NADP+ <=> D-Glucono-1,5-lactone 6-phosphate + NADPH + H+ (R02736, EC 1.1.1.363, 1.1.1.49). Catalysed by glucose-6-phosphate 1-dehydrogenase: zwf (ECS88_1909). Alternatively: beta-D-Glucose 6-phosphate + NAD+ <=> D-Glucono-1,5-lactone 6-phosphate + NADH + H+ (R10907, EC 1.1.1.363). Catalysed by glucose-6-phosphate 1-dehydrogenase: zwf.
(2) D-Glucono-1,5-lactone 6-phosphate <=> 6-Phospho-D-gluconate. D-Glucono-1,5-lactone 6-phosphate + H2O <=> 6-Phospho-D-gluconate (R02035, EC 3.1.1.31). Catalysed by 6-phosphogluconolactonase: pgl (ECS88_0783).
(3) 6-Phospho-D-gluconate <=> D-Ribulose 5-phosphate. 6-Phospho-D-gluconate + NADP+ <=> D-Ribulose 5-phosphate + CO2 + NADPH + H+ (R01528, EC 1.1.1.44). Catalysed by 6-phosphogluconate dehydrogenase: gnd (ECS88_2128). Alternatively: 6-Phospho-D-gluconate + NAD+ <=> D-Ribulose 5-phosphate + CO2 + NADH + H+ (R10221, EC 1.1.1.343). Catalysed by 6-phosphogluconate dehydrogenase: gnd.
(4) D-Ribulose 5-phosphate <=> D-Xylulose 5-phosphate (R01529, EC 5.1.3.1). Catalysed by ribulose-phosphate 3-epimerase: rpe (ECS88_3771).
(5) From the product of step 3: D-Ribulose 5-phosphate <=> D-Ribose 5-phosphate. D-Ribose 5-phosphate <=> D-Ribulose 5-phosphate (R01056, EC 5.3.1.6). Catalysed by ribose 5-phosphate isomerase A: rpiA (ECS88_3193); ribose 5-phosphate isomerase B: rpiB (ECS88_4591).
(6) D-Ribose 5-phosphate + D-Xylulose 5-phosphate <=> Sedoheptulose 7-phosphate + D-Glyceraldehyde 3-phosphate. Sedoheptulose 7-phosphate + D-Glyceraldehyde 3-phosphate <=> D-Ribose 5-phosphate + D-Xylulose 5-phosphate (R01641, EC 2.2.1.1). Catalysed by transketolase: tktB (ECS88_2644), tktA (ECS88_3217), ECS88_4264.
(7) Sedoheptulose 7-phosphate + D-Glyceraldehyde 3-phosphate <=> D-Erythrose 4-phosphate + D-Fructose 6-phosphate (R08575, EC 2.2.1.2). Catalysed by transaldolase: talB (ECS88_0009), talA (ECS88_2643).
(8) D-Erythrose 4-phosphate + D-Xylulose 5-phosphate <=> D-Fructose 6-phosphate + D-Glyceraldehyde 3-phosphate. D-Fructose 6-phosphate + D-Glyceraldehyde 3-phosphate <=> D-Erythrose 4-phosphate + D-Xylulose 5-phosphate (R01067, EC 2.2.1.1). Catalysed by transketolase: tktB, tktA, ECS88_4264.
(9) D-Fructose 6-phosphate <=> alpha-D-Glucose 6-phosphate. alpha-D-Glucose 6-phosphate <=> D-Fructose 6-phosphate (R13199, EC 5.3.1.9). Catalysed by glucose-6-phosphate isomerase: pgi (ECS88_4498).
(10) alpha-D-Glucose 6-phosphate <=> beta-D-Glucose 6-phosphate (R02739, EC 5.1.3.15, 5.3.1.9). Catalysed by glucose-6-phosphate 1-epimerase: yeaD (ECS88_1833); glucose-6-phosphate isomerase: pgi.

Lysine degradation, bacteria, L-lysine => succinate (module M00956, complete in this genome)
(1) L-Lysine <=> Cadaverine. L-Lysine <=> Cadaverine + CO2 (R00462, EC 4.1.1.18). Catalysed by lysine decarboxylase: ldcC (ECS88_0197), cadA (ECS88_4635).
(2) Cadaverine <=> 5-Aminopentanal. Cadaverine + 2-Oxoglutarate <=> 5-Aminopentanal + L-Glutamate (R12214, EC 2.6.1.82). Catalysed by putrescine aminotransferase: ygjG (ECS88_3470).
(3) 5-Aminopentanal <=> 5-Aminopentanoate. 5-Aminopentanal + NAD+ + H2O <=> 5-Aminopentanoate + NADH + H+ (R12215, EC 1.2.1.19). Catalysed by aminobutyraldehyde dehydrogenase: ydcW (ECS88_1538).
(4) 5-Aminopentanoate <=> 5-Oxopentanoate. 5-Aminopentanoate + 2-Oxoglutarate <=> 5-Oxopentanoate + L-Glutamate (R02274, EC 2.6.1.48). Catalysed by 4-aminobutyrate aminotransferase / (S)-3-amino-2-methylpropionate transaminase / 5-aminovalerate transaminase: gabT (ECS88_2926).
(5) 5-Oxopentanoate <=> Glutarate. 5-Oxopentanoate + NAD+ + H2O <=> Glutarate + NADH + H+ (R02401, EC 1.2.1.20). Catalysed by succinate-semialdehyde dehydrogenase / glutarate-semialdehyde dehydrogenase: gabD (ECS88_2925).
(6) Glutarate + 2-Oxoglutarate <=> (S)-2-Hydroxyglutarate + Succinate. Glutarate + 2-Oxoglutarate + Oxygen <=> (S)-2-Hydroxyglutarate + Succinate + CO2 (R12216, EC 1.14.11.64). Catalysed by glutarate dioxygenase: ygaT (ECS88_2923).
(7) (S)-2-Hydroxyglutarate <=> 2-Oxoglutarate. (S)-2-Hydroxyglutarate + Quinone <=> 2-Oxoglutarate + Hydroquinone (R12217, EC 1.1.5.13). Catalysed by (S)-2-hydroxyglutarate dehydrogenase: ygaF (ECS88_2924).

Methylcitrate cycle (module M00982, complete in this genome)
(1) Oxaloacetate + Propanoyl-CoA <=> 2-Methylcitrate. 2-Methylcitrate + CoA <=> Propanoyl-CoA + Oxaloacetate + H2O (R00931, EC 2.3.3.5). Catalysed by 2-methylcitrate synthase: prpC (ECS88_0344).
(2) 2-Methylcitrate <=> 2-Methyl-trans-aconitate. Reaction R11263. No gene is listed for this step.
(3) 2-Methyl-trans-aconitate <=> (Z)-But-2-ene-1,2,3-tricarboxylate. Reaction R11264. No gene is listed for this step.
* Alternative to steps 2-3: 2-Methylcitrate <=> (Z)-But-2-ene-1,2,3-tricarboxylate. 2-Methylcitrate <=> (Z)-But-2-ene-1,2,3-tricarboxylate + H2O (R04424, EC 4.2.1.79). Catalysed by 2-methylcitrate dehydratase: prpD (ECS88_0345).
(4) (Z)-But-2-ene-1,2,3-tricarboxylate <=> (2S,3R)-3-Hydroxybutane-1,2,3-tricarboxylate. (2S,3R)-3-Hydroxybutane-1,2,3-tricarboxylate <=> (Z)-But-2-ene-1,2,3-tricarboxylate + H2O (R04425, EC 4.2.1.99). Catalysed by aconitate hydratase 2 / 2-methylisocitrate dehydratase: acnB (ECS88_0127); aconitate hydratase A / 2-methylisocitrate dehydratase: acnA (ECS88_1416).
(5) (2S,3R)-3-Hydroxybutane-1,2,3-tricarboxylate <=> Succinate. (2S,3R)-3-Hydroxybutane-1,2,3-tricarboxylate <=> Pyruvate + Succinate (R00409, EC 4.1.3.30). Catalysed by isocitrate/methylisocitrate lyase: aceA (ECS88_4480); methylisocitrate lyase: prpB (ECS88_0343).
(6) Succinate <=> Fumarate. Quinone + Succinate <=> Hydroquinone + Fumarate (R02164, EC 1.3.5.1). Catalysed by succinate dehydrogenase flavoprotein subunit: sdhA (ECS88_0749); succinate dehydrogenase iron-sulfur subunit: sdhB (ECS88_0750); succinate dehydrogenase cytochrome b subunit: sdhC (ECS88_0747); succinate dehydrogenase membrane anchor subunit: sdhD (ECS88_0748); succinate dehydrogenase flavoprotein subunit: frdA (ECS88_4742); succinate dehydrogenase iron-sulfur subunit: frdB (ECS88_4741); succinate dehydrogenase subunit C: frdC (ECS88_4740); succinate dehydrogenase subunit D: frdD (ECS88_4739).
(7) Fumarate <=> (S)-Malate. (S)-Malate <=> Fumarate + H2O (R01082, EC 4.2.1.2). Catalysed by fumarate hydratase D: ydhZ (ECS88_1723); fumarate hydratase, class I: fumA (ECS88_1658), fumB (ECS88_4623); fumarate hydratase, class II: fumC (ECS88_1657); fumarate hydratase E: yggD (ECS88_3210).
(8) (S)-Malate <=> Oxaloacetate. (S)-Malate + NAD+ <=> Oxaloacetate + NADH + H+ (R00342, EC 1.1.1.37). Catalysed by malate dehydrogenase: mdh (ECS88_3612). Alternatively: (S)-Malate + Quinone <=> Oxaloacetate + Hydroquinone (R00361, EC 1.1.5.4). Catalysed by malate dehydrogenase (quinone): mqo (ECS88_2358).

Ascorbate degradation, ascorbate => D-xylulose-5P (module M00550, complete in this genome)
(1) Ascorbate <=> L-Ascorbate 6-phosphate. Protein N(pi)-phospho-L-histidine + Ascorbate <=> Protein histidine + L-Ascorbate 6-phosphate (R07671, EC 2.7.1.194). Catalysed by ascorbate PTS system EIIA or EIIAB component: ulaC (ECS88_4781); ascorbate PTS system EIIB component: ulaB (ECS88_4780); ascorbate PTS system EIIC component: ulaA (ECS88_4779).
(2) L-Ascorbate 6-phosphate <=> 3-Dehydro-L-gulonate 6-phosphate. L-Ascorbate 6-phosphate + H2O <=> 3-Dehydro-L-gulonate 6-phosphate (R07677, EC 3.1.1.-). Catalysed by L-ascorbate 6-phosphate lactonase: ulaG (ECS88_4778).
(3) 3-Dehydro-L-gulonate 6-phosphate <=> L-Xylulose 5-phosphate. 3-Dehydro-L-gulonate 6-phosphate + H+ <=> L-Xylulose 5-phosphate + CO2 (R07125, EC 4.1.1.85). Catalysed by 3-dehydro-L-gulonate-6-phosphate decarboxylase: sgbH (ECS88_4001), ulaD (ECS88_4782).
(4) L-Xylulose 5-phosphate <=> L-Ribulose 5-phosphate. L-Ribulose 5-phosphate <=> L-Xylulose 5-phosphate (R03244, EC 5.1.3.22). Catalysed by L-ribulose-5-phosphate 3-epimerase: sgbU (ECS88_4002), ulaE (ECS88_4783).
(5) L-Ribulose 5-phosphate <=> D-Xylulose 5-phosphate (R05850, EC 5.1.3.4). Catalysed by L-ribulose-5-phosphate 4-epimerase: araD (ECS88_0064), sgbE (ECS88_4003), ulaF (ECS88_4784).

Galacturonate degradation, bacteria, galacturonate => pyruvate + glyceraldehyde-3P (module M00631, complete in this genome)
(1) D-Galacturonate <=> D-Tagaturonate (R01983, EC 5.3.1.12). Catalysed by glucuronate isomerase: uxaC (ECS88_3488).
(2) D-Tagaturonate <=> D-Altronate. D-Altronate + NAD+ <=> D-Tagaturonate + NADH + H+ (R02555, EC 1.1.1.58). Catalysed by tagaturonate reductase: uxaB (ECS88_1598).
(3) D-Altronate <=> 2-Dehydro-3-deoxy-D-gluconate. D-Altronate <=> 2-Dehydro-3-deoxy-D-gluconate + H2O (R01540, EC 4.2.1.7). Catalysed by altronate hydrolase: uxaA (ECS88_3487).
(4) 2-Dehydro-3-deoxy-D-gluconate <=> 2-Dehydro-3-deoxy-6-phospho-D-gluconate. ATP + 2-Dehydro-3-deoxy-D-gluconate <=> ADP + 2-Dehydro-3-deoxy-6-phospho-D-gluconate (R01541, EC 2.7.1.45). Catalysed by 2-dehydro-3-deoxygluconokinase: kdgK (ECS88_3940).
(5) 2-Dehydro-3-deoxy-6-phospho-D-gluconate <=> Pyruvate + D-Glyceraldehyde 3-phosphate. 2-Dehydro-3-deoxy-6-phospho-D-gluconate <=> D-Glyceraldehyde 3-phosphate + Pyruvate (R05605, EC 4.1.2.14). Catalysed by 2-dehydro-3-deoxyphosphogluconate aldolase / (4S)-4-hydroxy-2-oxoglutarate aldolase: eda (ECS88_1906).

Assimilatory sulfate reduction, sulfate => H2S (module M00176, complete in this genome)
(1) Sulfate <=> Adenylyl sulfate. ATP + Sulfate <=> Diphosphate + Adenylyl sulfate (R00529, EC 2.7.7.4). Catalysed by sulfate adenylyltransferase subunit 1: cysN (ECS88_3022); sulfate adenylyltransferase subunit 2: cysD (ECS88_3023).
(2) Adenylyl sulfate <=> 3'-Phosphoadenylyl sulfate. ATP + Adenylyl sulfate <=> ADP + 3'-Phosphoadenylyl sulfate (R00509, EC 2.7.1.25). Catalysed by adenylylsulfate kinase: cysC (ECS88_3021).
(3) 3'-Phosphoadenylyl sulfate <=> Sulfite. Thioredoxin + 3'-Phosphoadenylyl sulfate <=> Thioredoxin disulfide + Sulfite + Adenosine 3',5'-bisphosphate (R02021, EC 1.8.4.8). Catalysed by phosphoadenosine phosphosulfate reductase: cysH (ECS88_3026).
(4) Sulfite <=> Hydrogen sulfide. Hydrogen sulfide + 3 NADP+ + 3 H2O <=> Sulfite + 3 NADPH + 3 H+ (R00858, EC 1.8.1.2). Catalysed by sulfite reductase (NADPH) flavoprotein alpha-component: cysJ (ECS88_3028); sulfite reductase (NADPH) hemoprotein beta-component: cysI (ECS88_3027).

Dissimilatory nitrate reduction, nitrate => ammonia (module M00530, complete in this genome)
(1) Nitrate => Nitrite. Nitrite + Acceptor + H2O <=> Nitrate + Reduced acceptor (R00798, EC 1.7.99.-). Catalysed by nitrate reductase / nitrite oxidoreductase, alpha subunit: narG (ECS88_1294), narZ (ECS88_1563); nitrate reductase / nitrite oxidoreductase, beta subunit: narH (ECS88_1295), narY (ECS88_1562); nitrate reductase gamma subunit: narI (ECS88_1297), narV (ECS88_1560); nitrate reductase (cytochrome): napA (ECS88_2353); nitrate reductase (cytochrome), electron transfer subunit: napB (ECS88_2350). Alternatively: Nitrate + Hydroquinone <=> Nitrite + Quinone + H2O (R09497, EC 1.7.5.1). Catalysed by nitrate reductase / nitrite oxidoreductase, alpha subunit: narG, narZ; nitrate reductase / nitrite oxidoreductase, beta subunit: narH, narY; nitrate reductase gamma subunit: narI, narV. Alternatively: 2 Ferrocytochrome + Nitrate <=> 2 Ferricytochrome + Nitrite + H2O (R03071, EC 1.9.6.1). Catalysed by nitrate reductase (cytochrome): napA.
(2) Nitrite <=> Ammonia. Ammonia + 3 NAD+ + 2 H2O <=> Nitrite + 3 NADH + 3 H+ (R00787, EC 1.7.1.15). Catalysed by nitrite reductase (NADH) large subunit: nirB (ECS88_3756); nitrite reductase (NADH) small subunit: nirD (ECS88_3757). Alternatively: Ammonia + 2 H2O + 6 Ferricytochrome c <=> Nitrite + 6 Ferrocytochrome c + 6 H+ (R05712, EC 1.7.2.2). Catalysed by nitrite reductase (cytochrome c-552): nrfA (ECS88_4563).

Phosphate acetyltransferase-acetate kinase pathway, acetyl-CoA => acetate (module M00579, complete in this genome)
(1) Acetyl-CoA <=> Acetyl phosphate. Acetyl-CoA + Orthophosphate <=> CoA + Acetyl phosphate (R00230, EC 2.3.1.8). Catalysed by phosphate acetyltransferase: pta (ECS88_2444); putative phosphotransacetylase: ECS88_4684.
(2) Acetyl phosphate <=> Acetate. ATP + Acetate <=> ADP + Acetyl phosphate (R00315, EC 2.7.2.1). Catalysed by acetate kinase: ackA (ECS88_2443).

Reductive pentose phosphate cycle (Calvin cycle) (module M00165, partly present)
(1) CO2 + D-Ribulose 1,5-bisphosphate <=> 3-Phospho-D-glycerate. Reaction R00024. No gene is listed for this step.
(2) 3-Phospho-D-glycerate <=> 3-Phospho-D-glyceroyl phosphate. ATP + 3-Phospho-D-glycerate <=> ADP + 3-Phospho-D-glyceroyl phosphate (R01512, EC 2.7.2.3). Catalysed by phosphoglycerate kinase: pgk (ECS88_3202).
(3) 3-Phospho-D-glyceroyl phosphate <=> D-Glyceraldehyde 3-phosphate. D-Glyceraldehyde 3-phosphate + Orthophosphate + NAD+ <=> 3-Phospho-D-glyceroyl phosphate + NADH + H+ (R01061, EC 1.2.1.12). Catalysed by glyceraldehyde 3-phosphate dehydrogenase (phosphorylating): gapC (ECS88_1512), gapA (ECS88_1832).
(4) D-Glyceraldehyde 3-phosphate <=> Glycerone phosphate (R01015, EC 5.3.1.1). Catalysed by triosephosphate isomerase (TIM): tpiA (ECS88_4369).
(5) D-Glyceraldehyde 3-phosphate + Glycerone phosphate <=> D-Fructose 1,6-bisphosphate. D-Fructose 1,6-bisphosphate <=> Glycerone phosphate + D-Glyceraldehyde 3-phosphate (R01068, EC 4.1.2.13). Catalysed by fructose-bisphosphate aldolase, class II: fbaA (ECS88_3201), ECS88_4074, ECS88_4075; fructose-bisphosphate aldolase, class I: fbaB (ECS88_2239).
(6) D-Fructose 1,6-bisphosphate <=> D-Fructose 6-phosphate. D-Fructose 1,6-bisphosphate + H2O <=> D-Fructose 6-phosphate + Orthophosphate (R00762, EC 3.1.3.11). Catalysed by fructose-1,6-bisphosphatase II: glpX (ECS88_4375); fructose-1,6-bisphosphatase I: fbp (ECS88_4822).
(7) D-Fructose 6-phosphate + D-Glyceraldehyde 3-phosphate <=> D-Erythrose 4-phosphate + D-Xylulose 5-phosphate. Reaction R01067 (tktB, tktA, ECS88_4264), as in step 8 of module M00004.
(8) D-Erythrose 4-phosphate + Glycerone phosphate <=> Sedoheptulose 1,7-bisphosphate. Sedoheptulose 1,7-bisphosphate <=> Glycerone phosphate + D-Erythrose 4-phosphate (R01829, EC 4.1.2.13). Catalysed by fructose-bisphosphate aldolase, class II: fbaA, ECS88_4074, ECS88_4075; fructose-bisphosphate aldolase, class I: fbaB.
(9) From the product of step 7: D-Erythrose 4-phosphate + D-Fructose 6-phosphate <=> Sedoheptulose 7-phosphate + D-Glyceraldehyde 3-phosphate. Reaction R08575 (talB, talA), as in step 7 of module M00004.
(10) From the product of step 8: Sedoheptulose 1,7-bisphosphate <=> Sedoheptulose 7-phosphate. Reaction R01845. No gene is listed for this step.
(11) Sedoheptulose 7-phosphate + D-Glyceraldehyde 3-phosphate <=> D-Ribose 5-phosphate + D-Xylulose 5-phosphate. Reaction R01641 (tktB, tktA, ECS88_4264), as in step 6 of module M00004.
(12) D-Ribose 5-phosphate <=> D-Ribulose 5-phosphate. Reaction R01056 (rpiA, rpiB), as in step 5 of module M00004.
(13) From the product of step 11: D-Xylulose 5-phosphate <=> D-Ribulose 5-phosphate. Reaction R01529 (rpe), as in step 4 of module M00004.
(14) D-Ribulose 5-phosphate <=> D-Ribulose 1,5-bisphosphate. ATP + D-Ribulose 5-phosphate <=> ADP + D-Ribulose 1,5-bisphosphate (R01523, EC 2.7.1.19). Catalysed by phosphoribulokinase: prkB (ECS88_3745).

Reductive citrate cycle (Arnon-Buchanan cycle) (module M00173, partly present)
(1) Acetyl-CoA <=> Pyruvate. 2 Reduced ferredoxin + Acetyl-CoA + CO2 + 2 H+ <=> 2 Oxidized ferredoxin + Pyruvate + CoA (R01196, EC 1.2.7.1). Catalysed by pyruvate-ferredoxin/flavodoxin oxidoreductase: ydbK (ECS88_1493). Alternatively: Pyruvate + CoA + Oxidized flavodoxin <=> Acetyl-CoA + CO2 + Reduced flavodoxin (R10866, EC 1.2.8.1). Catalysed by pyruvate-ferredoxin/flavodoxin oxidoreductase: ydbK.
(2) Pyruvate <=> Phosphoenolpyruvate. ATP + Pyruvate + H2O <=> AMP + Phosphoenolpyruvate + Orthophosphate (R00199, EC 2.7.9.2). Catalysed by pyruvate, water dikinase: pps (ECS88_1753).
(3) Phosphoenolpyruvate <=> Oxaloacetate. Orthophosphate + Oxaloacetate <=> H2O + Phosphoenolpyruvate + CO2 (R00345, EC 4.1.1.31). Catalysed by phosphoenolpyruvate carboxylase: ppc (ECS88_4411).
(4) Oxaloacetate <=> (S)-Malate. Reaction R00342 (mdh), as in step 8 of module M00982.
(5) (S)-Malate <=> Fumarate. Reaction R01082 (ydhZ, fumA, fumB, fumC, yggD), as in step 7 of module M00982.
(6) Fumarate <=> Succinate. Reaction R02164 (sdhA, sdhB, sdhC, sdhD, frdA, frdB, frdC, frdD), as in step 6 of module M00982.
(7) Succinate <=> Succinyl-CoA. ATP + Succinate + CoA <=> ADP + Orthophosphate + Succinyl-CoA (R00405, EC 6.2.1.5). Catalysed by succinyl-CoA synthetase alpha subunit: sucD (ECS88_0754), sucD (ECS88_4538); succinyl-CoA synthetase beta subunit: sucC (ECS88_0753), sucC (ECS88_4537).
(8) Succinyl-CoA <=> 2-Oxoglutarate. Reaction R01197. No gene is listed for this step.
(9) 2-Oxoglutarate <=> Isocitrate. Isocitrate + NADP+ <=> 2-Oxoglutarate + CO2 + NADPH + H+ (R00267, EC 1.1.1.42). Catalysed by isocitrate dehydrogenase: icd (ECS88_1151).
(10) Isocitrate <=> cis-Aconitate. Isocitrate <=> cis-Aconitate + H2O (R01900, EC 4.2.1.3). Catalysed by aconitate hydratase: ybhJ (ECS88_0788), acnA; aconitate hydratase 2 / 2-methylisocitrate dehydratase: acnB.
(11) cis-Aconitate <=> Citrate. Citrate <=> cis-Aconitate + H2O (R01325, EC 4.2.1.3). Catalysed by aconitate hydratase: ybhJ, acnA; aconitate hydratase 2 / 2-methylisocitrate dehydratase: acnB.
(12) Citrate <=> (3S)-Citryl-CoA. Reaction R01322. No gene is listed for this step.
(13) (3S)-Citryl-CoA <=> Oxaloacetate + Acetyl-CoA. Reaction R00354. No gene is listed for this step.

Lysine degradation, bacteria, L-lysine => glutarate => succinate/acetyl-CoA (module M00957, partly present)
(1) L-Lysine <=> 5-Aminopentanamide. Reaction R00449. No gene is listed for this step.
(2) 5-Aminopentanamide <=> 5-Aminopentanoate. Reaction R02273. No gene is listed for this step.
(3) 5-Aminopentanoate <=> 5-Oxopentanoate. Reaction R02274 (gabT), as in step 4 of module M00956.
(4) 5-Oxopentanoate <=> Glutarate. Reaction R02401 (gabD), as in step 5 of module M00956.
(5) Glutarate + 2-Oxoglutarate <=> (S)-2-Hydroxyglutarate + Succinate. Reaction R12216 (ygaT), as in step 6 of module M00956.
(6) (S)-2-Hydroxyglutarate <=> 2-Oxoglutarate. Reaction R12217 (ygaF), as in step 7 of module M00956.
(7) From the product of step 4: Glutarate <=> Glutaryl-CoA. Reaction R13035. No gene is listed for this step.
(8) Glutaryl-CoA <=> Crotonoyl-CoA. Reaction R02488. No gene is listed for this step.
(9) Crotonoyl-CoA <=> (S)-3-Hydroxybutanoyl-CoA. (S)-3-Hydroxybutanoyl-CoA <=> Crotonoyl-CoA + H2O (R03026, EC 4.2.1.17). Catalysed by 3-hydroxyacyl-CoA dehydrogenase / enoyl-CoA hydratase / 3-hydroxybutyryl-CoA epimerase: yfcX (ECS88_2488); 3-hydroxyacyl-CoA dehydrogenase / enoyl-CoA hydratase / 3-hydroxybutyryl-CoA epimerase / enoyl-CoA isomerase: fadB (ECS88_4294).
(10) (S)-3-Hydroxybutanoyl-CoA <=> Acetoacetyl-CoA. (S)-3-Hydroxybutanoyl-CoA + NAD+ <=> Acetoacetyl-CoA + NADH + H+ (R01975, EC 1.1.1.35). Catalysed by 3-hydroxyacyl-CoA dehydrogenase / enoyl-CoA hydratase / 3-hydroxybutyryl-CoA epimerase: yfcX; 3-hydroxyacyl-CoA dehydrogenase / enoyl-CoA hydratase / 3-hydroxybutyryl-CoA epimerase / enoyl-CoA isomerase: fadB.
(11) Acetoacetyl-CoA <=> Acetyl-CoA. 2 Acetyl-CoA <=> CoA + Acetoacetyl-CoA (R00238, EC 2.3.1.16, 2.3.1.9). Catalysed by acetyl-CoA C-acetyltransferase: atoB (ECS88_2373), yqeF (ECS88_3141); acetyl-CoA acyltransferase: yfcY (ECS88_2489), fadA (ECS88_4293).

Formaldehyde assimilation, ribulose monophosphate pathway (module M00345, partly present)
(1) D-Ribulose 5-phosphate + Formaldehyde <=> D-arabino-Hex-3-ulose 6-phosphate. Reaction R05338. No gene is listed for this step.
(2) D-arabino-Hex-3-ulose 6-phosphate <=> D-Fructose 6-phosphate (R05339, EC 5.3.1.27). Catalysed by 6-phospho-3-hexuloisomerase: conserved hypothetical protein (ECS88_4262).
(3) D-Fructose 6-phosphate <=> D-Fructose 1,6-bisphosphate. ATP + D-Fructose 6-phosphate <=> ADP + D-Fructose 1,6-bisphosphate (R00756, EC 2.7.1.11). Catalysed by 6-phosphofructokinase 1: pfkA (ECS88_4366); 6-phosphofructokinase 2: pfkB (ECS88_1775).
(4) D-Fructose 1,6-bisphosphate <=> D-Glyceraldehyde 3-phosphate. Reaction R01068 (fbaA, ECS88_4074, ECS88_4075, fbaB), as in step 5 of module M00165.

Further reactions
* Acetyl-CoA <=> Malonyl-CoA. ATP + Acetyl-CoA + HCO3- <=> ADP + Orthophosphate + Malonyl-CoA (R00742, EC 6.4.1.2). Catalysed by acetyl-CoA carboxylase, biotin carboxylase subunit: accC (ECS88_3632); acetyl-CoA carboxylase carboxyl transferase subunit alpha: accA (ECS88_0196); acetyl-CoA carboxylase carboxyl transferase subunit beta: accD (ECS88_2463); acetyl-CoA carboxylase biotin carboxyl carrier protein: accB (ECS88_3631).
* 3-Hydroxypropionyl-CoA <=> Propenoyl-CoA. 3-Hydroxypropionyl-CoA <=> Propenoyl-CoA + H2O (R03045, EC 4.2.1.17). Catalysed by 3-hydroxyacyl-CoA dehydrogenase / enoyl-CoA hydratase / 3-hydroxybutyryl-CoA epimerase: yfcX; 3-hydroxyacyl-CoA dehydrogenase / enoyl-CoA hydratase / 3-hydroxybutyryl-CoA epimerase / enoyl-CoA isomerase: fadB.
* Propenoyl-CoA <=> Propanoyl-CoA. Propanoyl-CoA + NADP+ <=> Propenoyl-CoA + NADPH + H+ (R00919, EC 1.3.1.-). Catalysed by acrylyl-CoA reductase (NADPH): yhdH (ECS88_3630).
* Acetaldehyde <=> Acetyl-CoA. Acetaldehyde + CoA + NAD+ <=> Acetyl-CoA + NADH + H+ (R00228, EC 1.2.1.10). Catalysed by aldehyde dehydrogenase: eutE (ECS88_2634); acetaldehyde dehydrogenase / alcohol dehydrogenase: adhE (ECS88_1308).
* Oxaloacetate + Acetyl-CoA <=> Citrate. Citrate + CoA <=> Acetyl-CoA + H2O + Oxaloacetate (R00351, EC 2.3.3.1, 2.3.3.5). Catalysed by citrate synthase: gltA (ECS88_0745); 2-methylcitrate synthase: prpC.
* Isocitrate <=> Oxalosuccinate. Isocitrate + NADP+ <=> Oxalosuccinate + NADPH + H+ (R01899, EC 1.1.1.42). Catalysed by isocitrate dehydrogenase: icd.
* Oxalosuccinate <=> 2-Oxoglutarate. Oxalosuccinate <=> 2-Oxoglutarate + CO2 (R00268, EC 1.1.1.42). Catalysed by isocitrate dehydrogenase: icd.
* 2-Oxoglutarate <=> L-Glutamate. L-Glutamate + NADP+ + H2O <=> 2-Oxoglutarate + Ammonia + NADPH + H+ (R00248, EC 1.4.1.13, 1.4.1.4). Catalysed by glutamate dehydrogenase (NADP+): gdhA (ECS88_1812); glutamate synthase (NADPH) large chain: gltB (ECS88_3596); glutamate synthase (NADPH) small chain: gltD (ECS88_3597).
* L-Lysine <=> D-Lysine (R00460, EC 5.1.1.10). Catalysed by amino-acid racemase: ygeA (ECS88_3137).
* 2-Oxoadipate <=> (R)-2-Hydroxyglutarate. 2-Oxoadipate + Oxygen <=> (R)-2-Hydroxyglutarate + CO2 (R13011, EC 1.13.11.93). Catalysed by 2-oxoadipate dioxygenase/decarboxylase: ydcJ (ECS88_1517).
* (R)-2-Hydroxyglutarate <=> 2-Oxoglutarate (R13036, EC 1.1.-.-). Catalysed by (R)-2-hydroxyglutarate dehydrogenase: ydiJ (ECS88_1737).
* Glycine <=> L-Serine. 5,10-Methylenetetrahydrofolate + Glycine + H2O <=> Tetrahydrofolate + L-Serine (R00945, EC 2.1.2.1). Catalysed by glycine hydroxymethyltransferase: glyA (ECS88_2721).
* Hydroxypyruvate <=> D-Glycerate. D-Glycerate + NAD+ <=> Hydroxypyruvate + NADH + H+ (R01388, EC 1.1.1.81). Catalysed by glyoxylate/hydroxypyruvate/2-ketogluconate reductase: tiaE (ECS88_3972); glyoxylate/hydroxypyruvate reductase: ycdW (ECS88_1044).
* D-Glycerate <=> 2-Phospho-D-glycerate. D-Glycerate + ATP <=> 2-Phospho-D-glycerate + ADP (R08572, EC 2.7.1.165). Catalysed by glycerate 2-kinase: glxK (ECS88_0513), garK (ECS88_3512).
* 2-Phospho-D-glycerate <=> Phosphoenolpyruvate. 2-Phospho-D-glycerate <=> Phosphoenolpyruvate + H2O (R00658, EC 4.2.1.11). Catalysed by enolase 1/2/3: eno (ECS88_3047).
* 5-Carboxy-2-pentenoyl-CoA <=> (3S)-3-Hydroxyadipyl-CoA. 5-Carboxy-2-pentenoyl-CoA + H2O <=> (3S)-3-Hydroxyadipyl-CoA (R06942, EC 4.2.1.17). Catalysed by 3-hydroxyacyl-CoA dehydrogenase / enoyl-CoA hydratase / 3-hydroxybutyryl-CoA epimerase: yfcX; 3-hydroxyacyl-CoA dehydrogenase / enoyl-CoA hydratase / 3-hydroxybutyryl-CoA epimerase / enoyl-CoA isomerase: fadB.
* (3S)-3-Hydroxyadipyl-CoA <=> 3-Oxoadipyl-CoA. (3S)-3-Hydroxyadipyl-CoA + NAD+ <=> 3-Oxoadipyl-CoA + NADH + H+ (R06941, EC 1.1.1.35). Catalysed by 3-hydroxyacyl-CoA dehydrogenase / enoyl-CoA hydratase / 3-hydroxybutyryl-CoA epimerase: yfcX; 3-hydroxyacyl-CoA dehydrogenase / enoyl-CoA hydratase / 3-hydroxybutyryl-CoA epimerase / enoyl-CoA isomerase: fadB.
* 3-Oxoadipyl-CoA <=> Succinyl-CoA. Succinyl-CoA + Acetyl-CoA <=> CoA + 3-Oxoadipyl-CoA (R00829, EC 2.3.1.16). Catalysed by acetyl-CoA acyltransferase: yfcY, fadA.
* Acetate <=> Acetyl-CoA. ATP + Acetate + CoA <=> AMP + Diphosphate + Acetyl-CoA (R00235, EC 6.2.1.1). Catalysed by acetyl-CoA synthetase: acs (ECS88_4562).
* CO2 <=> Formate. CO2 + Hydrogen <=> Formate (R12754, EC 1.17.98.5). Catalysed by formate dehydrogenase (hydrogenase) / hydrogen-dependent carbon dioxide reductase: fdhF (ECS88_4577).
* 10-Formyltetrahydrofolate <=> 5,10-Methenyltetrahydrofolate. 5,10-Methenyltetrahydrofolate + H2O <=> 10-Formyltetrahydrofolate + H+ (R01655, EC 3.5.4.9). Catalysed by methylenetetrahydrofolate dehydrogenase (NADP+) / methenyltetrahydrofolate cyclohydrolase: folD (ECS88_0529).
* 5,10-Methenyltetrahydrofolate <=> 5,10-Methylenetetrahydrofolate. 5,10-Methylenetetrahydrofolate + NADP+ <=> 5,10-Methenyltetrahydrofolate + NADPH (R01220, EC 1.5.1.5). Catalysed by methylenetetrahydrofolate dehydrogenase (NADP+) / methenyltetrahydrofolate cyclohydrolase: folD.
* 5,10-Methylenetetrahydrofolate <=> 5-Methyltetrahydrofolate. 5-Methyltetrahydrofolate + NAD+ <=> 5,10-Methylenetetrahydrofolate + NADH + H+ (R07168, EC 1.5.1.54). Catalysed by methylenetetrahydrofolate reductase (NADH): metF (ECS88_4397).
* (2R)-3-Sulfolactate <=> 3-Sulfopyruvate. (2R)-3-Sulfolactate + NAD+ <=> 3-Sulfopyruvate + NADH + H+ (R07136, EC 1.1.1.37). Catalysed by malate dehydrogenase: mdh.
* D-Galactonate <=> 2-Dehydro-3-deoxy-D-galactonate. D-Galactonate <=> 2-Dehydro-3-deoxy-D-galactonate + H2O (R03033, EC 4.2.1.6). Catalysed by galactonate dehydratase: dgoD (ECS88_4115).
* L-Aspartate <=> 4-Phospho-L-aspartate. ATP + L-Aspartate <=> ADP + 4-Phospho-L-aspartate (R00480, EC 2.7.2.4). Catalysed by aspartate kinase: lysC (ECS88_4497); bifunctional aspartokinase / homoserine dehydrogenase 1: thrA (ECS88_0002); bifunctional aspartokinase / homoserine dehydrogenase 2: metL (ECS88_4391).
* 4-Phospho-L-aspartate <=> L-Aspartate 4-semialdehyde. L-Aspartate 4-semialdehyde + Orthophosphate + NADP+ <=> 4-Phospho-L-aspartate + NADPH + H+ (R02291, EC 1.2.1.11). Catalysed by aspartate-semialdehyde dehydrogenase: asd (ECS88_3831).
* 6-Phospho-D-gluconate <=> 2-Dehydro-3-deoxy-6-phospho-D-gluconate. 6-Phospho-D-gluconate <=> 2-Dehydro-3-deoxy-6-phospho-D-gluconate + H2O (R02036, EC 4.2.1.12). Catalysed by phosphogluconate dehydratase: edd (ECS88_1907).
* Oxaloacetate <=> Phosphoenolpyruvate. ATP + Oxaloacetate <=> ADP + Phosphoenolpyruvate + CO2 (R00341, EC 4.1.1.49). Catalysed by phosphoenolpyruvate carboxykinase (ATP): pck (ECS88_3790).
* (S)-Malate <=> Pyruvate + CO2. (S)-Malate + NADP+ <=> Pyruvate + CO2 + NADPH + H+ (R00216, EC 1.1.1.40). Catalysed by malate dehydrogenase (oxaloacetate-decarboxylating)(NADP+): maeB (ECS88_2642).
* Acetaldehyde <=> Acetate. Acetaldehyde + NADP+ + H2O <=> Acetate + NADPH + H+ (R00711, EC 1.2.1.-). Catalysed by aldehyde dehydrogenase: aldB (ECS88_4004).
* Ethylene glycol <=> Glycolaldehyde. Ethylene glycol + NAD+ <=> Glycolaldehyde + NADH + H+ (R01781, EC 1.1.1.77). Catalysed by lactaldehyde reductase: fucO (ECS88_3068).
* Glycolaldehyde <=> Glycolate. Glycolaldehyde + NAD+ + H2O <=> Glycolate + NADH + H+ (R01333, EC 1.2.1.21). Catalysed by lactaldehyde dehydrogenase / glycolaldehyde dehydrogenase: aldA (ECS88_1511).
* Glycolate <=> Glyoxylate. Glycolate + NADP+ <=> Glyoxylate + NADPH + H+ (R00465, EC 1.1.1.79). Catalysed by glyoxylate/hydroxypyruvate/2-ketogluconate reductase: tiaE; glyoxylate/hydroxypyruvate reductase: ycdW.
* Glycolate <=> Glyoxylate. Glycolate + Oxygen <=> Glyoxylate + Hydrogen peroxide (R00475, EC 1.1.3.15). Catalysed by glycolate dehydrogenase FAD-linked subunit: glcD (ECS88_3354); glycolate dehydrogenase FAD-binding subunit: glcE (ECS88_3353); glycolate dehydrogenase iron-sulfur subunit: glcF (ECS88_3352).
* Glycolate <=> Glyoxylate. Glycolate + Acceptor <=> Glyoxylate + Reduced acceptor (R00476, EC 1.1.99.14). Catalysed by glycolate dehydrogenase FAD-linked subunit: glcD; glycolate dehydrogenase FAD-binding subunit: glcE; glycolate dehydrogenase iron-sulfur subunit: glcF.
* (S)-Malate <=> Glyoxylate. (S)-Malate + CoA <=> Acetyl-CoA + H2O + Glyoxylate (R00472, EC 2.3.3.9). Catalysed by malate synthase: glcB (ECS88_3350), aceB (ECS88_4479).
* Pyruvate <=> Phosphoenolpyruvate. ATP + Pyruvate <=> ADP + Phosphoenolpyruvate (R00200, EC 2.7.1.40). Catalysed by pyruvate kinase: pykF (ECS88_1726), pykA (ECS88_1911).
* Pyruvate <=> Acetyl-CoA. Pyruvate + CoA + NAD+ <=> Acetyl-CoA + CO2 + NADH + H+ (R00209, EC 1.2.1.104). Catalysed by pyruvate dehydrogenase E1 component: aceE (ECS88_0123); dihydrolipoyl dehydrogenase: lpd (ECS88_0125), ECS88_4536; pyruvate dehydrogenase E2 component (dihydrolipoyllysine-residue acetyltransferase): aceF (ECS88_0124).
* Pyruvate <=> Acetyl-CoA. Acetyl-CoA + Formate <=> CoA + Pyruvate (R00212, EC 2.3.1.54). Catalysed by formate C-acetyltransferase: pflB (ECS88_0931), tdcE (ECS88_3507).
* Succinate semialdehyde <=> Succinate. Succinate semialdehyde + NAD+ + H2O <=> Succinate + NADH + H+ (R00713, EC 1.2.1.16, 1.2.1.24). Catalysed by succinate-semialdehyde dehydrogenase / glutarate-semialdehyde dehydrogenase: gabD; succinate-semialdehyde dehydrogenase: yneI (ECS88_1602).
* Succinate semialdehyde <=> Succinate. Succinate semialdehyde + NADP+ + H2O <=> Succinate + NADPH + H+ (R00714, EC 1.2.1.16, 1.2.1.79). Catalysed by succinate-semialdehyde dehydrogenase / glutarate-semialdehyde dehydrogenase: gabD; succinate-semialdehyde dehydrogenase: yneI.
* L-Glutamate <=> L-Glutamine. 2 L-Glutamate + NADP+ <=> L-Glutamine + 2-Oxoglutarate + NADPH + H+ (R00114, EC 1.4.1.13). Catalysed by glutamate synthase (NADPH) large chain: gltB; glutamate synthase (NADPH) small chain: gltD.
* 2-Oxoglutarate <=> Succinyl-CoA. 2-Oxoglutarate + CoA + NAD+ <=> Succinyl-CoA + CO2 + NADH + H+ (R08549, EC 1.2.1.105). Catalysed by 2-oxoglutarate dehydrogenase E1 component: sucA (ECS88_0751), sucA (ECS88_4534); dihydrolipoyl dehydrogenase: lpd, ECS88_4536; 2-oxoglutarate dehydrogenase E2 component (dihydrolipoamide succinyltransferase): sucB (ECS88_0752), sucB (ECS88_4535).
* L-Glutamate <=> 4-Aminobutanoate. L-Glutamate <=> 4-Aminobutanoate + CO2 (R00261, EC 4.1.1.15). Catalysed by glutamate decarboxylase: gadB (ECS88_1581), gadA (ECS88_3930).
* 4-Aminobutanoate <=> Succinate semialdehyde. 4-Aminobutanoate + 2-Oxoglutarate <=> Succinate semialdehyde + L-Glutamate (R01648, EC 2.6.1.19). Catalysed by 4-aminobutyrate aminotransferase / (S)-3-amino-2-methylpropionate transaminase / 5-aminovalerate transaminase: gabT.
* L-Glutamate <=> L-Glutamyl-tRNA(Glu). tRNA(Glu) + L-Glutamate + ATP <=> L-Glutamyl-tRNA(Glu) + Diphosphate + AMP (R05578, EC 6.1.1.17). Catalysed by glutamyl-tRNA synthetase: gltX (ECS88_2592).
* L-Glutamyl-tRNA(Glu) <=> (S)-4-Amino-5-oxopentanoate. L-Glutamyl-tRNA(Glu) + NADPH + H+ <=> (S)-4-Amino-5-oxopentanoate + tRNA(Glu) + NADP+ (R04109, EC 1.2.1.70). Catalysed by glutamyl-tRNA reductase: hemA (ECS88_1278).
* (S)-4-Amino-5-oxopentanoate <=> 5-Aminolevulinate. 5-Aminolevulinate <=> (S)-4-Amino-5-oxopentanoate (R02272, EC 5.4.3.8). Catalysed by glutamate-1-semialdehyde 2,1-aminomutase: hemL (ECS88_0165).
